AGORA2 Salmonella enterica subsp enterica serovar Heidelberg str 41573: Vitamin B2 metabolism
Organism: Salmonella enterica subsp enterica serovar Heidelberg str 41573
15 reactions and 16 genes.

reaction | equation | compartment | EC | gene rule | PMID
3,4-Dihydroxy-2-butanone-4-phosphate synthase | D-ribulose 5-phosphate(2-) -> 3,4-dihydroxy-2-butanone 4-phosphate + Formate + proton | cytosol | 4.1.99.12 | 1128959.3.2960_6.peg | -
riboflavin synthase | 4-(1-D-Ribitylamino)-5-aminouracil + 3,4-dihydroxy-2-butanone 4-phosphate -> 6,7-Dimethyl-8-(1-D-ribityl)lumazine + 2 Water + hydrogenphosphate | cytosol | 2.5.1.9 | 1128959.3.2159_8.peg | -
riboflavin synthase | 2 6,7-Dimethyl-8-(1-D-ribityl)lumazine -> 4-(1-D-Ribitylamino)-5-aminouracil + Riboflavin | cytosol | 2.5.1.9 | 1128959.3.640_10.peg | -
CTP:riboflavin 5-phosphotransferase | CTP + Riboflavin <-> CDP + FMN + proton | cytosol | - | WP_000706465.1 | -
Acid Phosphatase (FMN) | FMN + Water -> hydrogenphosphate + Riboflavin | cytosol | 3.1.3.2 | WP_000217908.1 or WP_000985539.1 | -
Riboflavin Kinase | ATP + Riboflavin -> ADP + FMN + proton | cytosol | 2.7.1.26 | 1128959.3.4724_17_19.peg | -
FMN Adenylyltransferase | ATP + FMN + proton -> Flavin adenine dinucleotide oxidized + Diphosphate | cytosol | 2.7.7.2 | 1128959.3.4724_17_19.peg | -
diaminohydroxyphosphoribosylaminopryrimidine deaminase (25drapp) | 2,5-Diamino-6-(ribosylamino)-4-(3H)-pyrimidinone 5-phosphate + Water + proton -> 5-Amino-6-(5-phosphoribosylamino)uracil + Ammonium | cytosol | 3.5.4.26 | 1128959.3.2160_2_5.peg | -
5-amino-6-(5-phosphoribosylamino)uracil reductase | 5-Amino-6-(5-phosphoribosylamino)uracil + proton + Nicotinamide adenine dinucleotide phosphate - reduced -> 5-Amino-6-(5-phosphoribitylamino)uracil + Nicotinamide adenine dinucleotide phosphate | cytosol | 1.1.1.193 | 1128959.3.2160_2_5.peg | -
pyrimidine phosphatase | 5-Amino-6-(5-phosphoribitylamino)uracil + Water -> 4-(1-D-Ribitylamino)-5-aminouracil + hydrogenphosphate | cytosol | 3.1.3.- | - | -
Ferroxidase | 4 Fe2+ + 4 proton + O2 -> 4 Fe3+ + 2 Water | cytosol | 1.16.3.1 | SEEH1573_RS37725 | -
GTP cyclohydrolase II | GTP + 3 Water -> 2,5-Diamino-6-hydroxy-4-(5-phosphoribosylamino)-pyrimidine + Formate + 2 proton + Diphosphate | cytosol | 3.5.4.25 | 1128959.3.3450.peg | -
diaminohydroxyphosphoribosylaminopyrimidine deaminase | 2,5-Diamino-6-hydroxy-4-(5-phosphoribosylamino)-pyrimidine + Water + proton -> 5-Amino-6-(5-phosphoribosylamino)uracil + Ammonium | cytosol | 3.5.4.26 | SEEH1573_RS35645 and SEEH1573_RS35645 | -
GTP diphosphokinase | ATP + GTP -> AMP + Guanosine 3-diphosphate 5-triphosphate + proton | cytosol | 2.7.6.5 | SEEH1573_RS26395 or SEEH1573_RS43805 | -
5-Nucleotidase (dTMP) | Water + NMN -> hydrogenphosphate + N-Ribosylnicotinamide | cytosol | 3.1.3.35, 3.1.3.5, 3.1.3.89 | (SEEH1573_RS35260 or SEEH1573_RS36210) or SEEH1573_RS27995 | -

Genes: WP_000217908.1, WP_000985539.1, 1128959.3.2160_2_5.peg, 1128959.3.2960_6.peg, SEEH1573_RS35645, SEEH1573_RS37725, 1128959.3.4724_17_19.peg, 1128959.3.3450.peg, SEEH1573_RS26395, SEEH1573_RS43805, SEEH1573_RS35260, SEEH1573_RS36210, SEEH1573_RS27995, WP_000706465.1, 1128959.3.2159_8.peg, 1128959.3.640_10.peg